Model Exported from COBRA Toolbox (emilpaulitz/PCM): MetaCyc:gluconeogenesis I
Organism: an organism or community that the file does not name
11 reactions and 46 genes.

1. (S)-Malate:NADP+ oxidoreductase(oxaloacetate-decarboxylating), EC 1.1.1.40
   NADP+ + Malate => NADPH + CO2, carbon dioxide + Pyruvate  (chloroplast)
   Genes: H0E87_002109 or H0E87_007294 or lcl_JACEGQ020000003.1_prot_KAH8514403.1_2089 or lcl_JACEGQ020000006.1_prot_KAH8504408.1_474 or lcl_JACEGQ020000006.1_prot_KAH8504409.1_475 or lcl_JACEGQ020000006.1_prot_KAH8504410.1_476 or lcl_JACEGQ020000006.1_prot_KAH8504412.1_477 or lcl_JACEGQ020000006.1_prot_KAH8504413.1_478 or lcl_JACEGQ020000006.1_prot_KAH8504414.1_479 or lcl_JACEGQ020000006.1_prot_KAH8504415.1_480 or lcl_JACEGQ020000018.1_prot_KAH8482581.1_1229

2. ATP:pyruvate,water phosphotransferase, EC 2.7.9.2
   H2O, water + Adenosine 5-triphosphate + Pyruvate => Orthophosphate + Adenosine 5-monophosphate + Phosphoenolpyruvate + 2 H+, proton  (chloroplast)
   Genes: GRMZM2G412611_T01.CDS
   Note: Evidence and GPR from Uniprot or BRENDA

3. 2-phospho-D-glycerate hydro-lyase (phosphoenolpyruvate-forming), EC 4.2.1.11
   2-Phosphoglycerate <=> H2O, water + Phosphoenolpyruvate  (chloroplast)
   Genes: H0E87_021406 or H0E87_021420 or lcl_JACEGQ020000012.1_prot_KAH8491790.1_974 or lcl_JACEGQ020000012.1_prot_KAH8491809.1_993

4. D-Fructose-1,6-bisphosphate 1-phosphohydrolase, EC 3.1.3.11
   H2O, water + Fructose 1,6-bisphosphate => Orthophosphate + 2 H+, proton + D-Fructose 6-phosphate  (chloroplast)
   Genes: H0E87_026665 or lcl_JACEGQ020000016.1_prot_KAH8484982.1_370

5. (S)-malate:NAD+ oxidoreductase, EC 1.1.1.37
   NAD+ + Malate <=> NADH + Oxaloacetate + H+, proton  (chloroplast)
   Genes: H0E87_008624 or H0E87_028036 or H0E87_028037

6. D-glyceraldehyde-3-phosphate:NAD+ oxidoreductase (phosphorylating), EC 1.2.1.12, 1.2.1.59
   NAD+ + Orthophosphate + Glyceraldehyde 3-phosphate <=> NADH + H+, proton + 3-Phospho-D-glyceroyl phosphate  (chloroplast)
   Genes: H0E87_016146 or H0E87_019448 or lcl_JACEGQ020000008.1_prot_KAH8501209.1_1629

7. D-fructose-1,6-bisphosphate D-glyceraldehyde-3-phosphate-lyase (glycerone-phosphate-forming), EC 4.1.2.13
   Fructose 1,6-bisphosphate <=> 4 H+, proton + Dihydroxyacetone phosphate + Glyceraldehyde 3-phosphate  (chloroplast)
   Genes: H0E87_008253 or H0E87_014823 or H0E87_015789 or H0E87_017217 or H0E87_019042 or lcl_JACEGQ020000004.1_prot_KAH8510639.1_813 or lcl_JACEGQ020000007.1_prot_KAH8503698.1_1518 or lcl_JACEGQ020000008.1_prot_KAH8500688.1_1108 or lcl_JACEGQ020000009.1_prot_KAH8498202.1_515 or lcl_JACEGQ020000010.1_prot_KAH8496104.1_1196

8. D-glyceraldehyde-3-phosphate aldose-ketose-isomerase, EC 5.3.1.1
   Glyceraldehyde 3-phosphate <=> Dihydroxyacetone phosphate  (chloroplast)
   Genes: H0E87_008227 or H0E87_017192

9. ATP:3-phospho-D-glycerate 1-phosphotransferase, EC 2.7.2.3
   Adenosine 5-triphosphate + 3-Phosphoglycerate <=> Adenosine 5-diphosphate + 3-Phospho-D-glyceroyl phosphate  (chloroplast)
   Genes: H0E87_016140 or H0E87_019441 or lcl_JACEGQ020000008.1_prot_KAH8501202.1_1622 or lcl_JACEGQ020000008.1_prot_KAH8501203.1_1623 or lcl_JACEGQ020000008.1_prot_KAH8501204.1_1624 or lcl_JACEGQ020000010.1_prot_KAH8496696.1_1788 or lcl_JACEGQ020000010.1_prot_KAH8496697.1_1789 or lcl_JACEGQ020000010.1_prot_KAH8496698.1_1790

10. alpha-D-Glucose 6-phosphate ketol-isomerase, EC 5.3.1.9
   alpha-D-Glucose 6-phosphate <=> D-Fructose 6-phosphate  (chloroplast)
   Genes: H0E87_004525

11. D-phosphoglycerate 2,3-phosphomutase, EC 5.4.2.11, 5.4.2.12
   2-Phosphoglycerate <=> 3-Phosphoglycerate  (chloroplast)
   Genes: H0E87_010812

Genes: H0E87_002109, H0E87_007294, lcl_JACEGQ020000003.1_prot_KAH8514403.1_2089, lcl_JACEGQ020000006.1_prot_KAH8504408.1_474, lcl_JACEGQ020000006.1_prot_KAH8504409.1_475, lcl_JACEGQ020000006.1_prot_KAH8504410.1_476, lcl_JACEGQ020000006.1_prot_KAH8504412.1_477, lcl_JACEGQ020000006.1_prot_KAH8504413.1_478, lcl_JACEGQ020000006.1_prot_KAH8504414.1_479, lcl_JACEGQ020000006.1_prot_KAH8504415.1_480, lcl_JACEGQ020000018.1_prot_KAH8482581.1_1229, H0E87_008624, H0E87_028036, H0E87_028037, H0E87_021406, H0E87_021420, lcl_JACEGQ020000012.1_prot_KAH8491790.1_974, lcl_JACEGQ020000012.1_prot_KAH8491809.1_993, H0E87_026665, lcl_JACEGQ020000016.1_prot_KAH8484982.1_370, H0E87_008227, H0E87_017192, H0E87_016146, H0E87_019448, lcl_JACEGQ020000008.1_prot_KAH8501209.1_1629, H0E87_008253, H0E87_014823, H0E87_015789, H0E87_017217, H0E87_019042, lcl_JACEGQ020000004.1_prot_KAH8510639.1_813, lcl_JACEGQ020000007.1_prot_KAH8503698.1_1518, lcl_JACEGQ020000008.1_prot_KAH8500688.1_1108, lcl_JACEGQ020000009.1_prot_KAH8498202.1_515, lcl_JACEGQ020000010.1_prot_KAH8496104.1_1196, H0E87_016140, H0E87_019441, lcl_JACEGQ020000008.1_prot_KAH8501202.1_1622, lcl_JACEGQ020000008.1_prot_KAH8501203.1_1623, lcl_JACEGQ020000008.1_prot_KAH8501204.1_1624, lcl_JACEGQ020000010.1_prot_KAH8496696.1_1788, lcl_JACEGQ020000010.1_prot_KAH8496697.1_1789, lcl_JACEGQ020000010.1_prot_KAH8496698.1_1790, H0E87_010812, H0E87_004525, GRMZM2G412611_T01.CDS